Fatty acid elongation (even-chain) in Homo sapiens
Subsystem of MDMAMB_231 (SysBioChalmers/EnzymeConstrained_humanModels), a genome-scale metabolic model of Homo sapiens. It holds 20 reactions and 10 genes.

1. Very-Long-Chain 3-Oxoacyl Coenzyme A Synthase, EC 2.3.1.199
   H+ + malonyl-CoA + palmitoyl-CoA => 3-oxooctadecanoyl-CoA + CO2 + CoA  (cytosol)
   Genes: ELOVL5 or ELOVL1 or ELOVL7 or ELOVL6
   Evidence: PMID 16564093, 19505953, 17583696, 12032166, 11567032

2. HMR_2191, EC 1.1.1.330
   3-oxooctadecanoyl-CoA + H+ + NADPH => 3-hydroxyoctadecanoyl-CoA + NADP+  (cytosol)
   Genes: HSD17B12
   Evidence: PMID 10479480, 12482854

3. Very-Long-Chain (3R)-3-Hydroxyacyl Coenzyme A Dehydratase, EC 4.2.1.134
   3-hydroxyoctadecanoyl-CoA => (2E)-octadecenoyl-CoA + H2O  (cytosol)
   Genes: HACD3 or HIGD2A or HACD1 or HACD2
   Evidence: PMID 16564093, 4379659

4. HMR_2194, EC 1.3.1.93
   (2E)-octadecenoyl-CoA + H+ + NADPH => NADP+ + stearoyl-CoA  (cytosol)
   Genes: TECR
   Evidence: PMID 12482854, 10479480

5. HMR_2201, EC 2.3.1.199
   H+ + malonyl-CoA + stearoyl-CoA => 3-oxoeicosanoyl-CoA + CO2 + CoA  (cytosol)
   Genes: ELOVL5 or ELOVL1 or ELOVL7 or ELOVL6
   Evidence: PMID 10479480

6. HMR_2202, EC 1.1.1.330
   3-oxoeicosanoyl-CoA + H+ + NADPH => 3-hydroxyeicosanoyl-CoA + NADP+  (cytosol)
   Genes: HSD17B12
   Evidence: PMID 10479480

7. HMR_2203, EC 4.2.1.134
   3-hydroxyeicosanoyl-CoA => (2E)-eicosenoyl-CoA + H2O  (cytosol)
   Genes: HACD3 or HIGD2A or HACD1 or HACD2
   Evidence: PMID 10479480

8. HMR_2204, EC 1.3.1.93
   (2E)-eicosenoyl-CoA + H+ + NADPH => eicosanoyl-CoA + NADP+  (cytosol)
   Genes: TECR
   Evidence: PMID 10479480

9. HMR_2205, EC 2.3.1.199
   eicosanoyl-CoA + H+ + malonyl-CoA => 3-oxodocosanoyl-CoA + CO2 + CoA  (cytosol)
   Genes: ELOVL5 or ELOVL1 or ELOVL7 or ELOVL6
   Evidence: PMID 10479480, 19826053

10. HMR_2208, EC 1.1.1.330
   3-oxodocosanoyl-CoA + H+ + NADPH => 3-hydroxydocosanoyl-CoA + NADP+  (cytosol)
   Genes: HSD17B12
   Evidence: PMID 10479480

11. HMR_2209, EC 4.2.1.134
   3-hydroxydocosanoyl-CoA => (2E)-docosenoyl-CoA + H2O  (cytosol)
   Genes: HACD3 or HIGD2A or HACD1 or HACD2
   Evidence: PMID 10479480

12. Very-Long-Chain Enoyl Coenzyme A Reductase, EC 1.3.1.93
   (2E)-docosenoyl-CoA + H+ + NADPH => docosanoyl-CoA + NADP+  (cytosol)
   Genes: TECR
   Evidence: PMID 10479480

13. Very-Long-Chain 3-Oxoacyl Coenzyme A Synthase, EC 2.3.1.199
   docosanoyl-CoA + H+ + malonyl-CoA => 3-oxotetracosanoyl-CoA + CO2 + CoA  (cytosol)
   Genes: ELOVL5 or ELOVL1 or ELOVL7 or ELOVL6
   Evidence: PMID 10479480

14. HMR_2212, EC 1.1.1.330
   3-oxotetracosanoyl-CoA + H+ + NADPH => 3-hydroxytetracosanoyl-CoA + NADP+  (cytosol)
   Genes: HSD17B12
   Evidence: PMID 10479480

15. HMR_2213, EC 4.2.1.134
   3-hydroxytetracosanoyl-CoA => (2E)-tetracosenoyl-CoA + H2O  (cytosol)
   Genes: HACD3 or HIGD2A or HACD1 or HACD2
   Evidence: PMID 10479480

16. HMR_2214, EC 1.3.1.93
   (2E)-tetracosenoyl-CoA + H+ + NADPH => NADP+ + tetracosanoyl-CoA  (cytosol)
   Genes: TECR
   Evidence: PMID 10479480

17. Very-Long-Chain 3-Oxoacyl Coenzyme A Synthase, EC 2.3.1.199
   H+ + malonyl-CoA + tetracosanoyl-CoA => 3-oxohexacosanoyl-CoA + CO2 + CoA  (cytosol)
   Genes: ELOVL5 or ELOVL1 or ELOVL7 or ELOVL6
   Evidence: PMID 18728184, 16036915

18. Very-Long-Chain 3-Oxoacyl Coenzyme A Reductase, EC 1.1.1.330
   3-oxohexacosanoyl-CoA + H+ + NADPH => 3-hydroxyhexacosanoyl-CoA + NADP+  (cytosol)
   Genes: HSD17B12

19. Very-Long-Chain (3R)-3-Hydroxyacyl Coenzyme A Dehydratase, EC 4.2.1.134
   3-hydroxyhexacosanoyl-CoA => (2E)-hexacosenoyl-CoA + H2O  (cytosol)
   Genes: HACD3 or HIGD2A or HACD1 or HACD2

20. Very-Long-Chain Enoyl Coenzyme A Reductase, EC 1.3.1.93
   (2E)-hexacosenoyl-CoA + H+ + NADPH => hexacosanoyl-CoA + NADP+  (cytosol)
   Genes: TECR